Reactions with no subsystem in Pseudomonas aeruginosa B136 33
Subsystem of AGORA2 Pseudomonas aeruginosa B136 33, a genome-scale metabolic model of Pseudomonas aeruginosa B136 33, version 2.01. It holds 6 reactions and 5 genes.

1. trans-cinnamate,NADPH:oxygen oxidoreductase (4-hydroxylating)
   trans-Cinnamate + H+ + NADPH + O2 -> trans-4-coumarate + H2O + NADP+  (cytoplasm)
   Genes: WP_003104713.1

2. (-)-Ephedrine:NAD+ 2-oxidoreductase
   Ephedrine + NAD+ <-> 2 H+ + NADH + (R)-2-Methylimino-1-phenylpropan-1-ol  (cytoplasm)
   Genes: G655_RS18960

3. (5Z,8Z,11Z,14Z,17Z)-eicosapentaenoate delta8,11-delta7,9-isomerase
   timnodonic acid C20:5, n-3 <-> (5Z,7E,9E,14Z,17Z)-Eicosapentaenoate  (cytoplasm)
   Genes: WP_003093628.1 or WP_003117652.1

4. trans-cinnamate,NADPH:oxygen oxidoreductase (4-hydroxylating)
   Cinnamoyl-CoA + NADPH + O2 -> 4-coumaroyl-CoA(4-) + H2O + NADP+  (cytoplasm)
   Genes: WP_003104713.1

5. UDP-D-xylose:zeatin O-beta-D-xylosyltransferase
   trans-Zeatin + UDP-alpha-D-xylose(2-) <-> H+ + O-beta-D-Xyloxylzeatin + UDP  (cytoplasm)
   Genes: WP_003091193.1

6. bio1
   0.0079397 10-Formyltetrahydrofolate + 0.0079397 2-Demethylmenaquinone 8 + 0.0079397 5-Methyltetrahydrofolate + 0.0079397 acyl carrier protein + 0.0018061 Peptidoglycan polymer (n subunits) + 0.0079397 Adenosylcobalamin + 0.26756 L-alanine + 0.0079397 S-Adenosyl-L-methionine + 0.1934 L-arginine + 0.14833 L-asparagine + 0.14833 L-aspartate + 41.2914 ATP + 0.0079397 calcium(2+) + 0.0079397 Chloride + 0.0085871 cardiolipin (tetraoctadecanoyl, n-C18:0) + 0.0085871 cardiolipin (14-methyl-hexadecanoyl, anteiso-C17) + 0.0085871 cardiolipin (15-methyl-hexadecanoyl, iso-C17) + 0.0079397 CoA + 0.0079397 Co2+ + 0.025039 core oligosaccharide lipid A + 0.026124 CTP + 0.0079397 Cu2+ + 0.056954 L-cysteine + 0.0090279 dATP + 0.017841 dCTP + 0.017841 dGTP + DNA replication + 0.02504 dTDP-L-rhamnose + 0.0090279 dTTP + 0.0079397 FAD + 0.0079397 Fe2+ + 0.0079397 Fe3+ + 0.261 L-glutamine + 0.261 L-glutamate + 0.40933 Glycine + 0.0079397 Reduced glutathione + 0.042403 GTP + 41.257 H+ + 0.081948 L-histidine + 0.27043 L-isoleucine + 0.0079397 potassium + 0.02504 KDO(2)-lipid IV(A) with laurate + 0.34746 L-leucine + 0.3237 L-lysine + 0.1135 L-methionine + 0.0079397 magnesium + 0.0079397 Mn2+ + 0.0079397 Menaquinone 8 + 0.0079397 NAD+ + 0.0079397 NADP+ + 0.0085871 phosphatidylethanolamine (dioctadecanoyl, n-C18:0) + 0.0085871 Phosphatidylethanolamine (14-methyl-hexadecanoyl, anteiso-C17) + 0.0085871 Phosphatidylethanolamine (15-methyl-hexadecanoyl, iso-C17) + 0.0085871 Phosphatidylglycerol (dioctadecanoyl, n-C18:0) + 0.0085871 Phosphatidylglycerol (14-methyl-hexadecanoyl, anteiso-C17) + 0.0085871 Phosphatidylglycerol (15-methyl-hexadecanoyl, iso-C17) + 0.17619 L-phenylalanine + 0.0079397 Protoheme + 0.16103 L-proline + Protein biosynthesis + 0.0079397 Putrescine + 0.0079397 Pyridoxal 5-phosphate + 0.0079397 Ubiquinone-8 + 0.0079397 Riboflavin + RNA transcription + 0.21675 L-serine + 0.0079397 Siroheme + 0.0079397 sulfate + 0.0079397 Spermidine + 0.0079397 5,6,7,8-Tetrahydrofolate + 0.0079397 Thiamine diphosphate + 0.18684 L-threonine + 0.054496 L-tryptophan + 0.11104 L-tyrosine + 0.0018061 Undecaprenyl diphosphate + 0.028225 UTP + 0.30772 L-valine + 0.0079397 Zinc -> 0.0072242 Peptidoglycan polymer (n-1 subunits) + 41.257 ADP + 0.0079397 apoprotein + Produced biomass + 0.0079397 Cobinamide + 0.0079397 5,6-Dimethylbenzimidazole + 45.354 H2O + 41.2491 phosphate + 0.18488 Diphosphate  (cytoplasm)